Zeatin biosynthesis in Salmonella enterica subsp enterica serovar Hartford str 06 0676
Subsystem of AGORA2 Salmonella enterica subsp enterica serovar Hartford str 06 0676, a genome-scale metabolic model of Salmonella enterica subsp enterica serovar Hartford str 06 0676, version 2.01. It holds 3 reactions and 3 genes.

- ATP + Dimethylallyl diphosphate + H+ <=> Isopentenyladenosine-5-triphosphate + Diphosphate in the cytosol. 2-Isopentenyl-diphosphate:ATP delta2-isopentenyltransferase, encoded by WP_000764711.1 or B387_RS0114805.
- O-Acetyl-L-serine + trans-Zeatin <=> Acetate + H+ + Lupinate in the cytosol. O-Acetyl-L-serine acetate-lyase (adding N6-substituted adenine), encoded by WP_001109234.1.
- ADP + Dimethylallyl diphosphate + H+ <=> Isopnetenyladenosine-5-diphosphate + Diphosphate in the cytosol. 2-Isopentenyl-diphosphate:ADP delta2-isopentenyltransferase, encoded by B387_RS0114805 or WP_000764711.1.

Genes: WP_000764711.1, B387_RS0114805, WP_001109234.1